Miscellaneous in Bacillus endophyticus 2102
Subsystem of AGORA 1.03 Bacillus endophyticus 2102, a genome-scale metabolic model of Bacillus endophyticus 2102. It holds 3 reactions and 7 genes.

- carbon dioxide + Water ⇌ proton + Bicarbonate in the cytosol. Carboxylic Acid Dissociation, encoded by g.25385.CDS.2269 or g.25385.CDS.988.
- Water + triphosphate(5-) → proton + hydrogenphosphate + Diphosphate in the cytosol. Inorganic Triphosphatase (EC 3.6.1.25), no gene assigned.
- Hydrogen peroxide + methanol → formaldehyde + 2 Water in the cytosol. Peroxidase (Multiple Substrates) (EC 1.11.1.21, 1.11.1.6, 1.11.1.7), encoded by g.25385.CDS.2692 or g.25385.CDS.3962 or g.25385.CDS.4534 or g.25385.CDS.2847 or g.25385.CDS.5049.

Genes: g.25385.CDS.2269, g.25385.CDS.988, g.25385.CDS.2692, g.25385.CDS.3962, g.25385.CDS.4534, g.25385.CDS.2847, g.25385.CDS.5049